Alanine, aspartate and glutamate metabolism in Neisseria gonorrhoeae NG-k51.05
Subsystem of 1247414.3 (emmamglass/Bacterial_Pathogens_GENRE_Database), a genome-scale metabolic model of Neisseria gonorrhoeae NG-k51.05. It holds 19 reactions and 21 genes.
The model file names no subsystems; reactions are grouped by the subsystem or pathway that their identifiers have in BiGG, VMH, KEGG or MetaCyc, so a group may be only a fragment of its pathway.
Gene identifiers with a prefix, such as ngo:NGO1061, appear to be sequence matches in KEGG and can belong to other species.

1. Succinate-Semialdehyde Dehydrogenase (Nad(P)+) (rxn32195_c), EC 1.2.1.16, 1.2.1.79
   4-Oxobutanoate + H2O + NADP <=> NADPH + Succinate + 2 H+  (cytosol)
   Genes: ngo:NGO1061 or ngk:NGK_1242

2. Succinate-semialdehyde dehydrogenase (rxn31894_c), EC 1.2.1.16, 1.2.1.24
   H2O + NAD + 4-Oxobutanoate <=> NADH + Succinate + 2 H+  (cytosol)
   Genes: ngo:NGO1061 or ngk:NGK_1242

3. 2-Oxosuccinamate amidohydrolase (rxn24177_c), EC 3.5.1.-, 3.5.1.3
   2-Oxosuccinamate + H2O <=> NH3 + Oxaloacetate  (cytosol)
   Genes: hgn:E6W36_08880

4. 2-oxoglutarate-glutamate aminotransferase (rxn30355_c), EC 2.6.1.1
   2-Oxoglutarate + L-Aspartate <=> Oxaloacetate + L-Glutamate  (cytosol)
   Genes: ngo:NGO1452

5. Glutamate Dehydrogenase 2 (rxn27887_c), EC 1.4.1.3, 1.4.1.4
   H2O + NADP + L-Glutamate <=> NADPH + NH3 + 2-Oxoglutarate + H+  (cytosol)
   Genes: ngo:NGO1358

6. ALT (rxn38029_c), EC 2.6.1.2
   2-Oxoglutarate + L-Alanine <=> Pyruvate + L-Glutamate  (cytosol)
   Genes: lhk:LHK_02491 or ngk:NGK_0738

7. L-Glutamate:NAD+ oxidoreductase (deaminating) (rxn19827_c), EC 1.4.1.2, 1.4.1.3, 1.4.1.4
   H2O + NAD + L-Glutamate <=> NADH + NH3 + 2-Oxoglutarate + H+  (cytosol)
   Genes: nme:NMB1476 or nmn:NMCC_1388

8. 2-Oxoglutaramate amidohydrolase (rxn31885_c), EC 3.5.1.-, 3.5.1.111, 3.5.1.3
   2-Oxoglutaramate + H2O <=> NH3 + 2-Oxoglutarate  (cytosol)
   Genes: hgn:E6W36_08880

9. Glucosamine--Fructose-6-Phosphate Aminotransferase (Isomerizing) (rxn32371_c), EC 2.6.1.16
   L-Glutamine + D-fructose-6-phosphate <=> L-Glutamate + D-Glucosamine phosphate  (cytosol)
   Genes: ngk:NGK_2188 or red:roselon_00100

10. (S)-1-Pyrroline-5-Carboxylate:Nadp+ Oxidoreductase (rxn33563_c), EC 1.5.1.12
   2 H2O + NADP + 1-Pyrroline-5-carboxylate <=> NADPH + L-Glutamate + H+  (cytosol)
   Genes: ngk:NGK_1846

11. 1-Pyrroline-5-Carboxylate Dehydrogenase (rxn32901_c), EC 1.5.1.12
   2 H2O + NAD + 1-Pyrroline-5-carboxylate <=> NADH + L-Glutamate + H+  (cytosol)
   Genes: ngk:NGK_1846

12. Glutamate-Ammonia Ligase (rxn19836_c), EC 6.3.1.2
   ATP + NH3 + L-Glutamate => ADP + Phosphate + L-Glutamine + H+  (cytosol)
   Genes: ngo:NGO1600

13. GLUN (rxn30680_c), EC 3.5.1.2, 3.5.1.38, 6.3.5.4
   H2O + L-Glutamine => NH3 + L-Glutamate  (cytosol)
   Genes: ngo:NGO0048 or ngo:NGO0053 or haxi:HAALTHF_04080n

14. L-aspartate:L-glutamine amido-ligase (AMP-forming) (rxn00416_c), EC 6.3.5.4
   H2O + ATP + L-Aspartate + L-Glutamine => PPi + AMP + L-Glutamate + 2 H+ + L-Asparagine  (cytosol)

15. ASNN (rxn30618_c), EC 3.5.1.1, 3.5.1.38
   L-Asparagine + H2O => NH3 + L-Aspartate  (cytosol)
   Genes: ngo:NGO1339

16. L-Aspartate ammonia-lyase (rxn00347_c), EC 3.5.1.38, 4.3.1.1
   L-Aspartate <=> Fumarate + NH3  (cytosol)
   Genes: ngk:NGK_1372

17. 2-(Nomega-L-arginino)succinate arginine-lyase (fumarate-forming) (rxn27716_c), EC 4.3.2.1
   L-Argininosuccinate <=> L-Arginine + Fumarate  (cytosol)
   Genes: ngo:NGO0219

18. ARGSS (rxn27717_c), EC 6.3.4.5
   ATP + L-Aspartate + Citrulline => L-Argininosuccinate + PPi + AMP + 2 H+  (cytosol)
   Genes: ngo:NGO1961

19. L-ASPARTATE-OXIDASE-RXN (rxn32053_c), EC 1.4.3.16, 1.4.3.2
   H2O + O2 + L-Aspartate => NH3 + H2O2 + Oxaloacetate  (cytosol)
   Genes: ngo:NGO1568